One subsystem of Lactobacillus senmaizukei DSM 21775 = NBRC 103853 (Tjmoutinho/Lactobacillus), a genome-scale metabolic model of Levilactobacillus senmaizukei DSM 21775 = NBRC 103853: 37 reactions and 28 genes.
The model file names no subsystems; reactions are grouped by the subsystem or pathway that their identifiers have in BiGG, VMH, KEGG or MetaCyc, so a group may be only a fragment of its pathway.

1. ATP:CMP phosphotransferase, EC 2.7.4.14, 2.7.4.25
   ATP + CMP + H+ <=> ADP + CDP  (cytosol)
   Genes: 1423803_._3_._peg_._1839

2. 2'-Deoxycytidine diphosphate:oxidized-thioredoxin 2'-oxidoreductase, EC 1.17.4.1
   CDP + trdrd => H2O + dCDP + trdox  (cytosol)
   Genes: 1423803_._3_._peg_._1993 and 1423803_._3_._peg_._1994 and 1423803_._3_._peg_._544

3. ATP:dCDP phosphotransferase, EC 2.7.4.6
   ATP + dCDP <=> ADP + dCTP  (cytosol)
   Genes: 1423803_._3_._peg_._1552

4. ATP:dCMP phosphotransferase, EC 2.7.4.14, 2.7.4.25
   ATP + H+ + dCMP <=> ADP + dCDP  (cytosol)
   Genes: 1423803_._3_._peg_._1839

5. NADPH:oxidized-thioredoxin oxidoreductase, EC 1.6.4.5, 1.8.1.9
   NADPH + H+ + trdox <=> NADP + trdrd  (cytosol)
   Genes: 1423803_._3_._peg_._1946 or 1423803_._3_._peg_._202

6. 2'-Deoxyuridine 5'-diphosphate:oxidized-thioredoxin 2'-oxidoreductase, EC 1.17.4.1
   UDP + trdrd => H2O + dUDP + trdox  (cytosol)
   Genes: 1423803_._3_._peg_._1993 and 1423803_._3_._peg_._1994 and 1423803_._3_._peg_._544

7. ATP:dUDP phosphotransferase, EC 2.7.4.6
   ATP + dUDP <=> ADP + dUTP  (cytosol)
   Genes: 1423803_._3_._peg_._1552

8. dUTP nucleotidohydrolase, EC 3.6.1.19, 3.6.1.23
   H2O + dUTP => PPi + 2 H+ + dUMP  (cytosol)
   Genes: 1423803_._3_._peg_._2018 or 1423803_._3_._peg_._5

9. ATP:deoxyuridine 5'-phosphotransferase, EC 2.7.1.21
   ATP + Deoxyuridine <=> ADP + H+ + dUMP  (cytosol)
   Genes: 1423803_._3_._peg_._595

10. ATP:dUMP phosphotransferase, EC 2.7.4.4, 2.7.4.9
   ATP + H+ + dUMP <=> ADP + dUDP  (cytosol)
   Genes: 1423803_._3_._peg_._637

11. 5,10-Methylenetetrahydrofolate:dUMP C-methyltransferase, EC 2.1.1.45
   5-10-Methylenetetrahydrofolate + dUMP => dTMP + Dihydrofolate  (cytosol)
   Genes: 1423803_._3_._peg_._1830

12. ATP:thymidine 5'-phosphotransferase, EC 2.7.1.21
   ATP + Thymidine <=> ADP + H+ + dTMP  (cytosol)
   Genes: 1423803_._3_._peg_._595

13. ATP:dTMP phosphotransferase, EC 2.7.4.12, 2.7.4.13, 2.7.4.9
   ATP + H+ + dTMP <=> ADP + dTDP  (cytosol)
   Genes: 1423803_._3_._peg_._1985

14. ATP:dTDP phosphotransferase, EC 2.7.4.6
   ATP + dTDP <=> ADP + TTP  (cytosol)
   Genes: 1423803_._3_._peg_._1552

15. ATP:CDP phosphotransferase, EC 2.7.4.6
   ATP + CDP <=> ADP + CTP  (cytosol)
   Genes: 1423803_._3_._peg_._1552

16. UTP:ammonia ligase(ADP-forming), EC 6.3.4.2
   ATP + NH3 + UTP <=> ADP + Phosphate + CTP + 2 H+  (cytosol)
   Genes: 1423803_._3_._peg_._1162

17. Cytosine aminohydrolase, EC 3.5.4.1
   H2O + H+ + Cytosine => NH3 + Uracil  (cytosol)
   Genes: 1423803_._3_._peg_._106

18. uracil hydro-lyase (adding D-ribose 5-phosphate;pseudouridine-5'-phosphate-forming), EC 3.2.-.-, 4.2.1.70
   Uracil + ribose-5-phosphate => H2O + Pseudouridine 5'-phosphate  (cytosol)
   Genes: 1423803_._3_._peg_._1844 and 1423803_._3_._peg_._2143

19. UMP:diphosphate phospho-alpha-D-ribosyltransferase, EC 2.4.2.9
   Uracil + PRPP => PPi + H+ + UMP  (cytosol)
   Genes: 1423803_._3_._peg_._2142 and 1423803_._3_._peg_._590

20. GTP:uridine 5'-phosphotransferase, EC 2.7.1.48
   GTP + Uridine <=> GDP + H+ + UMP  (cytosol)
   Genes: 1423803_._3_._peg_._672

21. ATP:UMP phosphotransferase, EC 2.7.4.14, 2.7.4.22, 2.7.4.4
   ATP + H+ + UMP <=> ADP + UDP  (cytosol)
   Genes: 1423803_._3_._peg_._873 or 1423803_._3_._peg_._637

22. ATP:uridine 5'-phosphotransferase, EC 2.7.1.48
   ATP + Uridine <=> ADP + H+ + UMP  (cytosol)
   Genes: 1423803_._3_._peg_._672

23. ITP:uridine 5'-phosphotransferase, EC 2.7.1.48
   ITP + Uridine <=> H+ + IDP + UMP  (cytosol)
   Genes: 1423803_._3_._peg_._672

24. ITP:cytidine 5'-phosphotransferase, EC 2.7.1.48
   ITP + Cytidine <=> CMP + H+ + IDP  (cytosol)
   Genes: 1423803_._3_._peg_._1839

25. dCMP aminohydrolase, EC 3.5.4.12
   H2O + H+ + dCMP => NH3 + dUMP  (cytosol)
   Genes: 1423803_._3_._peg_._1577

26. GTP:cytidine 5'-phosphotransferase, EC 2.7.1.-, 2.7.1.48
   GTP + Cytidine <=> GDP + CMP + H+  (cytosol)
   Genes: 1423803_._3_._peg_._672

27. 2',3'-Cyclic CMP 3'-nucleotidohydrolase, EC 3.1.4.16
   H2O + 2',3'-Cyclic CMP => H+ + 3'-CMP  (cytosol)
   Genes: 1423803_._3_._peg_._1084 or 1423803_._3_._peg_._782

28. 2',3'-Cyclic UMP 3'-nucleotidohydrolase, EC 3.1.4.16
   H2O + 2',3'-Cyclic UMP => H+ + 3'-UMP  (cytosol)
   Genes: 1423803_._3_._peg_._1084 or 1423803_._3_._peg_._782

29. 5-Methylcytosine aminohydrolase, EC 3.5.4.1
   H2O + H+ + 5-Methylcytosine => NH3 + Thymine  (cytosol)
   Genes: 1423803_._3_._peg_._106

30. P1,P4-bis(5'-uridyl)-tetraphosphate uridylohydrolase, EC 3.6.1.17
   H2O + UppppU => UTP + H+ + UMP  (cytosol)
   Genes: 1423803_._3_._peg_._2154

31. UTP:L-glutamine amido-ligase (ADP-forming), EC 6.3.4.2
   H2O + ATP + L-Glutamine + UTP => ADP + Phosphate + L-Glutamate + CTP + 2 H+  (cytosol)
   Genes: 1423803_._3_._peg_._1162

32. UTP:cytidine 5'-phosphotransferase, EC 2.7.1.48
   UTP + Cytidine <=> UDP + CMP + H+  (cytosol)
   Genes: 1423803_._3_._peg_._672

33. ATP:UDP phosphotransferase, EC 2.7.4.6
   ATP + UDP <=> ADP + UTP  (cytosol)
   Genes: 1423803_._3_._peg_._1552

34. hydrogen-carbonate:L-glutamine amido-ligase (ADP-forming, carbamate-phosphorylating), EC 6.3.5.5
   H2O + 2 ATP + L-Glutamine + H2CO3 => 2 ADP + Phosphate + L-Glutamate + 2 H+ + Carbamoylphosphate  (cytosol)
   Genes: 1423803_._3_._peg_._2140 and 1423803_._3_._peg_._2141

35. ATP:cytidine 5'-phosphotransferase, EC 2.7.1.-, 2.7.1.213, 2.7.1.48
   ATP + Cytidine <=> ADP + CMP + H+  (cytosol)
   Genes: 1423803_._3_._peg_._672

36. Deoxycytidine aminohydrolase, EC 3.5.4.14, 3.5.4.5
   H2O + H+ + Deoxycytidine => NH3 + Deoxyuridine  (cytosol)
   Genes: 1423803_._3_._peg_._646

37. Cytidine aminohydrolase, EC 3.5.4.5
   H2O + H+ + Cytidine => NH3 + Uridine  (cytosol)
   Genes: 1423803_._3_._peg_._646

Subsystem: Pyrimidine metabolism